A KEGG organism pathway
Organism: Edwardsiella sp. EA181011 (Prokaryotes > Bacteria > Enterobacteria > Edwardsiella)
The steps and any description are KEGG's general ones. This genome's genes are matched to them by orthology.
Only part of this genome's gene assignments is listed here.

Reaction sequence 1 (genes listed for only part of it)
(1) Acetyl-CoA + Oxaloacetate <=> Citrate. Citrate + CoA <=> Acetyl-CoA + H2O + Oxaloacetate (R00351, EC 2.3.3.1). Catalysed by citrate synthase: gltA (QY76_07575).
(2) Citrate <=> cis-Aconitate. Citrate <=> cis-Aconitate + H2O (R01325, EC 4.2.1.3). Catalysed by aconitate hydratase 2 / 2-methylisocitrate dehydratase: QY76_16970.
(3) cis-Aconitate <=> Isocitrate. Isocitrate <=> cis-Aconitate + H2O (R01900, EC 4.2.1.3). Catalysed by aconitate hydratase 2 / 2-methylisocitrate dehydratase: QY76_16970.
(4) Isocitrate => Glyoxylate. Reaction R00479.
(5) Acetyl-CoA + Glyoxylate => (S)-Malate. Reaction R00472 or R00473 then R10612.
(6) (S)-Malate <=> Oxaloacetate. (S)-Malate + NAD+ <=> Oxaloacetate + NADH + H+ (R00342, EC 1.1.1.37). Catalysed by malate dehydrogenase: QY76_00970.

Further reactions
Acetyl-CoA => Acetoacetyl-CoA. 2 Acetyl-CoA <=> CoA + Acetoacetyl-CoA (R00238, EC 2.3.1.9). Catalysed by acetyl-CoA C-acetyltransferase: QY76_10190.
2-Phosphoglycolate => Glycolate. 2-Phosphoglycolate + H2O <=> Glycolate + Orthophosphate (R01334, EC 3.1.3.18). Catalysed by phosphoglycolate phosphatase: QY76_04195.
Hydrogen peroxide => Oxygen. 2 Hydrogen peroxide <=> Oxygen + 2 H2O (R00009, EC 1.11.1.6). Catalysed by catalase: QY76_13115.
Glycine => L-Serine. 5,10-Methylenetetrahydrofolate + Glycine + H2O <=> Tetrahydrofolate + L-Serine (R00945, EC 2.1.2.1). Catalysed by glycine hydroxymethyltransferase: QY76_06245.
Glycine => Ammonia. Glycine + Tetrahydrofolate + NAD+ <=> 5,10-Methylenetetrahydrofolate + Ammonia + CO2 + NADH + H+ (R01221, EC 1.4.1.27). Catalysed by glycine cleavage system P protein (glycine dehydrogenase): QY76_05630; dihydrolipoyl dehydrogenase: QY76_03160, QY76_16980; glycine cleavage system T protein (aminomethyltransferase): gcvT (QY76_05620).
Formate <=> CO2. Formate + NAD+ <=> H+ + CO2 + NADH (R00519, EC 1.17.1.9). Catalysed by formate dehydrogenase major subunit: QY76_03790, QY76_03795.
L-Glutamate => L-Glutamine. ATP + L-Glutamate + Ammonia <=> ADP + Orthophosphate + L-Glutamine (R00253, EC 6.3.1.2). Catalysed by glutamine synthetase: glnA (QY76_03085).
D-Glycerate => 2-Phospho-D-glycerate. D-Glycerate + ATP <=> 2-Phospho-D-glycerate + ADP (R08572, EC 2.7.1.165). Catalysed by glycerate 2-kinase: QY76_03865.
Acetate => Acetyl-CoA. ATP + Acetate + CoA <=> AMP + Diphosphate + Acetyl-CoA (R00235, EC 6.2.1.1). Catalysed by acetyl-CoA synthetase: QY76_01855.
4-Hydroxy-2-oxoglutarate <=> Pyruvate + Glyoxylate (R00470, EC 4.1.3.42). Catalysed by 2-dehydro-3-deoxyphosphogluconate aldolase / (4S)-4-hydroxy-2-oxoglutarate aldolase: QY76_12660.
N-Formylderivatives => Formate. 10-Formyltetrahydrofolate + H2O <=> Formate + Tetrahydrofolate (R00944, EC 3.5.1.10). Catalysed by formyltetrahydrofolate deformylase: QY76_12425.
Ethylene glycol <=> Glycolaldehyde. Ethylene glycol + NAD+ <=> Glycolaldehyde + NADH + H+ (R01781, EC 1.1.1.77). Catalysed by lactaldehyde reductase: QY76_01425.

The pathway described above: Glyoxylate and dicarboxylate metabolism - Edwardsiella sp. EA181011
KEGG pathway edw00630
Class: Metabolism > Carbohydrate metabolism

Modules complete in this genome
Glycine cleavage system (M00621)
